A KEGG organism pathway
Organism: Haemophilus influenzae 86-028NP (nontypeable) (Prokaryotes > Bacteria > other Gammaproteobacteria > Haemophilus)
Genes are placed on KEGG's reference pathway by orthology. The organism may not use every step.

Reactions
* 5-Oxoproline => L-Glutamate. ATP + 5-Oxoproline + 2 H2O <=> ADP + Orthophosphate + L-Glutamate (R00251, EC 3.5.2.9). Catalysed by 5-oxoprolinase (ATP-hydrolysing) subunit A: NTHI2036; 5-oxoprolinase (ATP-hydrolysing) subunit B: NTHI2038; 5-oxoprolinase (ATP-hydrolysing) subunit C: NTHI2037.
* NADPH + Glutathione disulfide => NADP+ + Glutathione. 2 Glutathione + NADP+ <=> Glutathione disulfide + NADPH + H+ (R00115, EC 1.8.1.7). Catalysed by glutathione reductase (NADPH): gor (NTHI0251).
* Cys-Gly => Glycine + L-Cysteine. Cys-Gly + H2O <=> L-Cysteine + Glycine (R00899, EC 3.4.11.1, 3.4.11.2, 3.4.11.23, 3.4.13.-). Catalysed by leucyl aminopeptidase: pepA (NTHI2013); aminopeptidase N: pepN (NTHI1428); dipeptidase D: pepD (NTHI0797); PepB aminopeptidase: pepB (NTHI1038).
* RX + Glutathione => R-S-Glutathione. RX + Glutathione <=> Halide + R-S-Glutathione (R03522, EC 2.5.1.18). Catalysed by glutathione S-transferase: gst (NTHI0201).
* R-S-Cysteinylglycine => S-Substituted L-cysteine + Glycine. R-S-Cysteinylglycine + H2O <=> S-Substituted L-cysteine + Glycine (R04951, EC 3.4.11.1, 3.4.11.2, 3.4.11.23, 3.4.13.-). Catalysed by leucyl aminopeptidase: pepA; aminopeptidase N: pepN; dipeptidase D: pepD; PepB aminopeptidase: pepB.
* Glutathione => Glutathione disulfide. 2 Glutathione + ROOH <=> Glutathione disulfide + H2O + ROH (R12578, EC 1.11.1.27). Catalysed by glutathione-dependent peroxiredoxin: pdgX (NTHI0705).
* NADP+ => NADPH. 6-Phospho-D-gluconate + NADP+ <=> D-Ribulose 5-phosphate + CO2 + NADPH + H+ (R01528, EC 1.1.1.44). Catalysed by 6-phosphogluconate dehydrogenase: gnd (NTHI0681).
* NADP+ => NADPH. beta-D-Glucose 6-phosphate + NADP+ <=> D-Glucono-1,5-lactone 6-phosphate + NADPH + H+ (R02736, EC 1.1.1.363, 1.1.1.49). Catalysed by glucose-6-phosphate 1-dehydrogenase: zwf (NTHI0686).

This pathway is Glutathione metabolism - Haemophilus influenzae 86-028NP (nontypeable).
KEGG pathway hit00480
Class: Metabolism > Metabolism of other amino acids
